AGORA2 Lactobacillus jensenii SJ 7A US: Lysine metabolism
Organism: Lactobacillus jensenii SJ 7A US
3 reactions.
Reactions are grouped by the subsystem they have in other AGORA2 strains.

reaction | equation | compartment | EC | gene rule | PMID
DHDPS: dihydrodipicolinate synthase | L-Aspartate 4-semialdehyde + Pyruvate -> 2,3-Dihydrodipicolinate + 2 H2O + H+ | cytoplasm | 4.3.3.7 | - | -
DHDPRy: dihydrodipicolinate reductase (NADPH) | 2,3-Dihydrodipicolinate + H+ + NADPH -> NADP+ + 2,3,4,5-Tetrahydrodipicolinate | cytoplasm | 1.3.1.26 | - | -
L2A6OD2s: 2,3,4,5-Tetrahydrodipicolinate conversion to L-2-Amino-6-oxopimelate (spontaneous) | H2O + H+ + 2,3,4,5-Tetrahydrodipicolinate -> L-2-Amino-6-oxopimelate | cytoplasm | - | - | -